One subsystem of KBase model GCF_000010185.1, a genome-scale metabolic model of Finegoldia magna ATCC 29328: 48 reactions and 35 genes.
The model file names no subsystems; reactions are grouped by the subsystem or pathway that their identifiers have in BiGG, VMH, KEGG or MetaCyc, so a group may be only a fragment of its pathway.

reaction | equation | compartment | EC | gene rule | PMID
L-methionine R-oxide transport via ABC system | H2O [cytosol] + ATP [cytosol] + L-methionine R-oxide [extracellular space] => ADP [cytosol] + Phosphate [cytosol] + H+ [cytosol] + L-methionine R-oxide [cytosol] | several | - | FMG_RS06890 and FMG_RS06895 | -
Lead (Pb+2) ABC transporter | H2O [cytosol] + ATP [cytosol] + Pb [cytosol] => ADP [cytosol] + Phosphate [cytosol] + H+ [cytosol] + Pb [extracellular space] | several | - | FMG_RS00280 and FMG_RS01945 and FMG_RS05985 and FMG_RS02120 | -
arsenobetaine transport in via proton symport | H+ [extracellular space] + ARSENOBETAINE [extracellular space] <=> H+ [cytosol] + ARSENOBETAINE [cytosol] | several | - | FMG_RS07715 | -
oligopeptide-transporting ATPase | H2O [cytosol] + ATP [cytosol] + L-alanylglycine [extracellular space] => ADP [cytosol] + Phosphate [cytosol] + H+ [cytosol] + L-alanylglycine [cytosol] | several | 3.6.3.23, 3.A.1.5.- | (FMG_RS08185 and FMG_RS06560 and FMG_RS01470) or (FMG_RS08175 and FMG_RS06570 and FMG_RS01480) or (FMG_RS06565 and FMG_RS01465) or (FMG_RS08165 and FMG_RS01485 and FMG_RS06580) | -
Dipeptide transport via ABC system (ala-thr) | H2O [cytosol] + ATP [cytosol] + ala-L-Thr-L [extracellular space] => ADP [cytosol] + Phosphate [cytosol] + H+ [cytosol] + ala-L-Thr-L [cytosol] | several | 3.A.1.5.- | (FMG_RS08185 and FMG_RS06560 and FMG_RS01470) or (FMG_RS08175 and FMG_RS01480 and FMG_RS06570) or (FMG_RS06565 and FMG_RS01465) or (FMG_RS08165 and FMG_RS01485 and FMG_RS06580) | -
Dipeptide transport via ABC system (ala-glu) | H2O [cytosol] + ATP [cytosol] + ala-L-glu-L [extracellular space] => ADP [cytosol] + Phosphate [cytosol] + H+ [cytosol] + ala-L-glu-L [cytosol] | several | 3.A.1.5.- | (FMG_RS08185 and FMG_RS06560 and FMG_RS01470) or (FMG_RS08175 and FMG_RS06570 and FMG_RS01480) or (FMG_RS06565 and FMG_RS01465) or (FMG_RS08165 and FMG_RS01485 and FMG_RS06580) | -
salicin transport via PEP:Pyr PTS | Phosphoenolpyruvate [cytosol] + Salicin [extracellular space] <=> Pyruvate [cytosol] + Salicin-6P [cytosol] | several | - | FMG_RS05395 | -
Branched chain amino acid:H+ symporter (Leucine) | H+ [extracellular space] + L-Leucine [extracellular space] <=> H+ [cytosol] + L-Leucine [cytosol] | several | - | FMG_RS00540 and FMG_RS06735 and FMG_RS01300 | -
chromate transport out via proton antiport | H+ [extracellular space] + chromate [cytosol] <=> H+ [cytosol] + chromate [extracellular space] | several | 2.A.51.-.- | FMG_RS06725 | -
oligopeptide-transporting ATPase | H2O [cytosol] + ATP [cytosol] + Cys-Gly [extracellular space] => ADP [cytosol] + Phosphate [cytosol] + H+ [cytosol] + Cys-Gly [cytosol] | several | 3.6.3.23, 3.A.1.5.- | (FMG_RS08185 and FMG_RS06560 and FMG_RS01470) or (FMG_RS08175 and FMG_RS06570 and FMG_RS01480) or (FMG_RS06565 and FMG_RS01465) or (FMG_RS08165 and FMG_RS01485 and FMG_RS06580) | -
oligopeptide-transporting ATPase | H2O [cytosol] + ATP [cytosol] + Gly-Met [extracellular space] => ADP [cytosol] + Phosphate [cytosol] + H+ [cytosol] + Gly-Met [cytosol] | several | 3.6.3.23, 3.A.1.5.- | (FMG_RS08185 and FMG_RS06560 and FMG_RS01470) or (FMG_RS08175 and FMG_RS01480 and FMG_RS06570) or (FMG_RS06565 and FMG_RS01465) or (FMG_RS08165 and FMG_RS01485 and FMG_RS06580) | -
cytochrome oxidase bo3 (ubiquinol-8: 2.5 protons) | 0.5 O2 [cytosol] + 2.5 H+ [cytosol] + Ubiquinol-8 [cytosol] => H2O [cytosol] + 2.5 H+ [extracellular space] + Ubiquinone-8 [cytosol] | several | - | FMG_RS04970 and FMG_RS07430 and FMG_RS07425 and FMG_RS05185 | -
oligopeptide-transporting ATPase | H2O [cytosol] + ATP [cytosol] + ala-L-asp-L [extracellular space] => ADP [cytosol] + Phosphate [cytosol] + H+ [cytosol] + ala-L-asp-L [cytosol] | several | 3.6.3.23, 3.A.1.5.- | (FMG_RS08185 and FMG_RS06560 and FMG_RS01470) or (FMG_RS08175 and FMG_RS01480 and FMG_RS06570) or (FMG_RS06565 and FMG_RS01465) or (FMG_RS08165 and FMG_RS01485 and FMG_RS06580) | -
Branched chain amino acid:H+ symporter (Isoleucine) | H+ [extracellular space] + L-Isoleucine [extracellular space] <=> H+ [cytosol] + L-Isoleucine [cytosol] | several | - | FMG_RS00540 and FMG_RS06735 and FMG_RS01300 | -
Gly-Phe ABC transporters | H2O [cytosol] + ATP [cytosol] + Gly-Phe [extracellular space] => ADP [cytosol] + Phosphate [cytosol] + H+ [cytosol] + Gly-Phe [cytosol] | several | 3.A.1.5.- | (FMG_RS08185 and FMG_RS06560 and FMG_RS01470) or (FMG_RS08175 and FMG_RS06570 and FMG_RS01480) or (FMG_RS06565 and FMG_RS01465) or (FMG_RS08165 and FMG_RS01485 and FMG_RS06580) | -
Gly-Cys ABC transporters | H2O [cytosol] + ATP [cytosol] + Gly-Cys [extracellular space] => ADP [cytosol] + Phosphate [cytosol] + H+ [cytosol] + Gly-Cys [cytosol] | several | 3.A.1.5.- | (FMG_RS08185 and FMG_RS06560 and FMG_RS01470) or (FMG_RS08175 and FMG_RS01480 and FMG_RS06570) or (FMG_RS06565 and FMG_RS01465) or (FMG_RS08165 and FMG_RS01485 and FMG_RS06580) | -
Xanthine ion-coupled transport | H+ [extracellular space] + XAN [extracellular space] <=> H+ [cytosol] + XAN [cytosol] | several | 2.A.40.-.- | FMG_RS05375 | -
oligopeptide-transporting ATPase | H2O [cytosol] + ATP [cytosol] + Gly-Gln [extracellular space] => ADP [cytosol] + Phosphate [cytosol] + H+ [cytosol] + Gly-Gln [cytosol] | several | 3.6.3.23, 3.A.1.5.- | (FMG_RS08185 and FMG_RS06560 and FMG_RS01470) or (FMG_RS08175 and FMG_RS01480 and FMG_RS06570) or (FMG_RS06565 and FMG_RS01465) or (FMG_RS08165 and FMG_RS01485 and FMG_RS06580) | -
riboflavin transport in via proton symport | H+ [extracellular space] + Riboflavin [extracellular space] <=> H+ [cytosol] + Riboflavin [cytosol] | several | - | FMG_RS06415 | -
glycine reversible transport via sodium symport | Glycine [extracellular space] + Na+ [extracellular space] <=> Glycine [cytosol] + Na+ [cytosol] | several | - | FMG_RS02315 | -
L-tryptophan transport in via proton symport | L-Tryptophan [extracellular space] + H+ [extracellular space] <=> L-Tryptophan [cytosol] + H+ [cytosol] | several | 2.A.3.1.- | FMG_RS02075 | -
Gly-Try ABC transporters | H2O [cytosol] + ATP [cytosol] + Gly-Tyr [extracellular space] => ADP [cytosol] + Phosphate [cytosol] + H+ [cytosol] + Gly-Tyr [cytosol] | several | 3.A.1.5.- | (FMG_RS08185 and FMG_RS06560 and FMG_RS01470) or (FMG_RS08175 and FMG_RS01480 and FMG_RS06570) or (FMG_RS06565 and FMG_RS01465) or (FMG_RS08165 and FMG_RS01485 and FMG_RS06580) | -
Glycine betaine transport via proton symport, reversible | H+ [extracellular space] + BET [extracellular space] <=> H+ [cytosol] + BET [cytosol] | several | 2.A.1.6.- | FMG_RS07715 | -
cobalt transport in/out via permease (no H+) | Co2+ [cytosol] <=> Co2+ [extracellular space] | several | - | FMG_RS01440 | -
L-methionine S-oxide transport via ABC system | H2O [cytosol] + ATP [cytosol] + L-Methionine S-oxide [extracellular space] => ADP [cytosol] + Phosphate [cytosol] + H+ [cytosol] + L-Methionine S-oxide [cytosol] | several | - | FMG_RS06890 and FMG_RS06895 | -
oligopeptide-transporting ATPase | H2O [cytosol] + ATP [cytosol] + Ala-Leu [extracellular space] => ADP [cytosol] + Phosphate [cytosol] + H+ [cytosol] + Ala-Leu [cytosol] | several | 3.6.3.23, 3.A.1.5.- | (FMG_RS08185 and FMG_RS06560 and FMG_RS01470) or (FMG_RS08175 and FMG_RS06570 and FMG_RS01480) or (FMG_RS06565 and FMG_RS01465) or (FMG_RS08165 and FMG_RS01485 and FMG_RS06580) | -
oligopeptide-transporting ATPase | H2O [cytosol] + ATP [cytosol] + gly-asp-L [extracellular space] => ADP [cytosol] + Phosphate [cytosol] + H+ [cytosol] + gly-asp-L [cytosol] | several | 3.6.3.23 | (FMG_RS08185 and FMG_RS06560 and FMG_RS01470) or (FMG_RS08175 and FMG_RS01480 and FMG_RS06570) or (FMG_RS06565 and FMG_RS01465) or (FMG_RS08165 and FMG_RS01485 and FMG_RS06580) | -
Hypoxanthine ion-coupled transport | H+ [extracellular space] + HYXN [extracellular space] <=> H+ [cytosol] + HYXN [cytosol] | several | - | FMG_RS06335 | -
Dipeptide transport via ABC system (gly-pro-L) | H2O [cytosol] + ATP [cytosol] + gly-pro-L [extracellular space] => ADP [cytosol] + Phosphate [cytosol] + H+ [cytosol] + gly-pro-L [cytosol] | several | 3.A.1.5.- | (FMG_RS08185 and FMG_RS06560 and FMG_RS01470) or (FMG_RS08175 and FMG_RS06570 and FMG_RS01480) or (FMG_RS06565 and FMG_RS01465) or (FMG_RS08165 and FMG_RS01485 and FMG_RS06580) | -
Gly-Leu ABC transporters | H2O [cytosol] + ATP [cytosol] + Gly-Leu [extracellular space] => ADP [cytosol] + Phosphate [cytosol] + H+ [cytosol] + Gly-Leu [cytosol] | several | 3.A.1.5.- | (FMG_RS08185 and FMG_RS06560 and FMG_RS01470) or (FMG_RS08175 and FMG_RS01480 and FMG_RS06570) or (FMG_RS06565 and FMG_RS01465) or (FMG_RS08165 and FMG_RS01485 and FMG_RS06580) | -
Biotin ABC transporter | H2O [cytosol] + ATP [cytosol] + BIOT [extracellular space] => ADP [cytosol] + Phosphate [cytosol] + H+ [cytosol] + BIOT [cytosol] | several | - | FMG_RS06035 | -
O2 transport via diffusion | O2 [extracellular space] <=> O2 [cytosol] | several | - | - | -
Dipeptide transport via ABC system (gly-glu) | H2O [cytosol] + ATP [cytosol] + gly-glu-L [extracellular space] => ADP [cytosol] + Phosphate [cytosol] + H+ [cytosol] + gly-glu-L [cytosol] | several | - | (FMG_RS08185 and FMG_RS06560 and FMG_RS01470) or (FMG_RS08175 and FMG_RS06570 and FMG_RS01480) or (FMG_RS06565 and FMG_RS01465) or (FMG_RS08165 and FMG_RS01485 and FMG_RS06580) | -
L-valine transport in via proton symport | H+ [extracellular space] + L-Valine [extracellular space] <=> H+ [cytosol] + L-Valine [cytosol] | several | - | FMG_RS00540 and FMG_RS06735 and FMG_RS01300 | -
oligopeptide-transporting ATPase | H2O [cytosol] + ATP [cytosol] + Ala-Gln [extracellular space] => ADP [cytosol] + Phosphate [cytosol] + H+ [cytosol] + Ala-Gln [cytosol] | several | 3.6.3.23, 3.A.1.5.- | (FMG_RS08185 and FMG_RS06560 and FMG_RS01470) or (FMG_RS08175 and FMG_RS06570 and FMG_RS01480) or (FMG_RS06565 and FMG_RS01465) or (FMG_RS08165 and FMG_RS01485 and FMG_RS06580) | -
Uracil permease | H+ [extracellular space] + Uracil [extracellular space] <=> H+ [cytosol] + Uracil [cytosol] | several | 2.A.40.-.- | FMG_RS05625 | -
Dipeptide transport via ABC system (met-ala) | H2O [cytosol] + ATP [cytosol] + met-L-ala-L [extracellular space] => ADP [cytosol] + Phosphate [cytosol] + H+ [cytosol] + met-L-ala-L [cytosol] | several | 3.A.1.5.- | (FMG_RS08185 and FMG_RS06560 and FMG_RS01470) or (FMG_RS08175 and FMG_RS01480 and FMG_RS06570) or (FMG_RS06565 and FMG_RS01465) or (FMG_RS08165 and FMG_RS01485 and FMG_RS06580) | -
Dipeptide transport via ABC system (gly-asn) | H2O [cytosol] + ATP [cytosol] + gly-asn-L [extracellular space] => ADP [cytosol] + Phosphate [cytosol] + H+ [cytosol] + gly-asn-L [cytosol] | several | 3.A.1.5.- | (FMG_RS08185 and FMG_RS06560 and FMG_RS01470) or (FMG_RS08175 and FMG_RS01480 and FMG_RS06570) or (FMG_RS06565 and FMG_RS01465) or (FMG_RS08165 and FMG_RS01485 and FMG_RS06580) | -
oligopeptide-transporting ATPase | H2O [cytosol] + ATP [cytosol] + Ala-His [extracellular space] => ADP [cytosol] + Phosphate [cytosol] + H+ [cytosol] + Ala-His [cytosol] | several | 3.6.3.23, 3.A.1.5.- | (FMG_RS08185 and FMG_RS06560 and FMG_RS01470) or (FMG_RS08175 and FMG_RS01480 and FMG_RS06570) or (FMG_RS06565 and FMG_RS01465) or (FMG_RS08165 and FMG_RS01485 and FMG_RS06580) | -
CO2 transporter via diffusion | CO2 [extracellular space] <=> CO2 [cytosol] | several | - | - | -
transport of 4-hydroxybenzyl alcohol [extraorganism-cytosol](passive) | 4-Hydroxy-benzylalcohol [cytosol] => 4-Hydroxy-benzylalcohol [extracellular space] | several | - | - | -
sulfate transport in via proton symport | Sulfate [extracellular space] + H+ [extracellular space] => Sulfate [cytosol] + H+ [cytosol] | several | 2.A.53.-.- | - | -
ammonium transport out via K+ antiport | NH3 [extracellular space] + K+ [cytosol] => NH3 [cytosol] + K+ [extracellular space] | several | - | - | -
chlorideion transport out via diffusion | Cl- [extracellular space] => Cl- [cytosol] | several | - | - | -
Copper transport via ABC system | H2O [cytosol] + ATP [cytosol] + Cu2+ [extracellular space] => ADP [cytosol] + Phosphate [cytosol] + Cu2+ [cytosol] + H+ [cytosol] | several | - | FMG_RS01945 and FMG_RS05985 and FMG_RS02120 and FMG_RS00280 | -
Copper-transporting ATPase | H2O [cytosol] + ATP [cytosol] + Cu2+ [cytosol] => ADP [cytosol] + Phosphate [cytosol] + Cu2+ [extracellular space] + H+ [cytosol] | several | 3.6.3.-, 3.6.3.4, 3.A.3.-.- | FMG_RS00280 and FMG_RS05985 and FMG_RS02120 and FMG_RS01945 | -
Mg2+-importing ATPase | H2O [cytosol] + ATP [cytosol] + Mg [extracellular space] => ADP [cytosol] + Phosphate [cytosol] + H+ [cytosol] + Mg [cytosol] | several | 3.6.3.2, 7.2.2.m | - | -
magnesium transport in/out via permease (no H+) | Mg [cytosol] <=> Mg [extracellular space] | several | 1.A.35.-.- | FMG_RS01440 | -

Genes: FMG_RS06890, FMG_RS06895, FMG_RS00280, FMG_RS01945, FMG_RS05985, FMG_RS02120, FMG_RS07715, FMG_RS08185, FMG_RS06560, FMG_RS01470, FMG_RS08175, FMG_RS06570, FMG_RS01480, FMG_RS06565, FMG_RS01465, FMG_RS08165, FMG_RS01485, FMG_RS06580, FMG_RS05395, FMG_RS00540, FMG_RS06735, FMG_RS01300, FMG_RS06725, FMG_RS04970, FMG_RS07430, FMG_RS07425, FMG_RS05185, FMG_RS05375, FMG_RS06415, FMG_RS02315, FMG_RS02075, FMG_RS01440, FMG_RS06335, FMG_RS06035, FMG_RS05625

Subsystem: Transport